A KEGG organism pathway
Organism: Chlamydia trachomatis F/SWFPminus (Prokaryotes > Bacteria > Chlamydiota > Chlamydia)
Genes are placed on KEGG's reference pathway by orthology. The organism may not use every step.

## Interactions and regulation (reference wiring, genes placed by orthology)
  L-Arginine is linked to artJ (relation type not given).
  Lipoprotein is linked to the complex of SWFP_1621 [lolD] + SWFP_1611 [lolC_E_F] (relation type not given).
  L-Arginine/L-Lysine/L-Histidine is linked to the complex of SWFP_1351 [artQ] + SWFP_1361 [artR] (relation type not given).
  Lipopolysaccharide is linked to the complex of SWFP_7071 [lptB] + SWFP_9221 [lptG] + SWFP_9231 [lptF] (relation type not given).
  Oligopeptide is linked to the complex of oppD + oppF + oppC + oppB + oppA3 (relation type not given).
  Zinc cation is linked to the complex of SWFP_4471 [znuC] + SWFP_4481 [znuB] + SWFP_4461 [znuA] (relation type not given).
  Zinc cation/Manganese/Fe2+ is linked to the complex of SWFP_0741 [troB] + SWFP_0761 [troD] + SWFP_0751 [troC] + SWFP_0731 [troA] (relation type not given).
  Biotin is linked to SWFP_3871 [bioY] (relation type not given).
  Biotin is linked to SWFP_3871 [bioY] (relation type not given).

## Genes
  artJ (SWFP_4091): arginine transport substrate-binding protein [K09996]
  SWFP_1351: putative ABC-membrane transport protein, inner membrane component [K17077]
  SWFP_1361: ABC transporter, ATP-binding component [K23060; EC 7.4.2.1]
  oppA3 (SWFP_2081): oligopeptide transport system binding protein [K15580]
  oppB (SWFP_2091): oligopeptide transport system membrane permease [K15581]
  oppC (SWFP_2101): oligopeptide transport system membrane permease [K15582]
  oppF (SWFP_2121): oligopeptide transport system ATP-binding protein [K15583]
  oppD (SWFP_2111): oligopeptide transport system ATP-binding protein [K10823]
  SWFP_4461: metal transporter, metal-binding component [K09815]
  SWFP_4481: metal transporter, membrane permease component [K09816]
  SWFP_4471: metal transporter, ATP-binding component [K09817; EC 7.2.2.20]
  SWFP_0731: ABC transport protein, solute binding component [K11707]
  SWFP_0751: ABC transport protein, membrane permease [K11708]
  SWFP_0761: ABC transport protein, membrane permease [K11709]
  SWFP_0741: ABC transport protein, ATP-binding component [K11710; EC 7.2.2.5]
  SWFP_3871: putative inner membrane protein [K03523]
  SWFP_1611: lipoprotein releasing systen, inner membrane component [K09808]
  SWFP_1621: lipoprotein release ATP-binding component [K09810; EC 7.6.2.-]
  SWFP_9231: putative membrane transport protein [K07091]
  SWFP_9221: putative membrane transport protein [K11720]
  SWFP_7071: ABC transporter ATP-binding protein [K06861; EC 7.5.2.5]

Name of this pathway: ABC transporters - Chlamydia trachomatis F/SWFPminus
KEGG pathway ctfw02010
Class: Environmental Information Processing > Membrane transport
